Transport, extracellular in an organism or community that the file does not name
Subsystem of SRR9220047.asm1 (Gibbons-Lab/2021_microbiome_course_data), a genome-scale metabolic model of an organism or community that the file does not name. It holds 53 reactions and 54 genes.
The model file names no subsystems; reactions are grouped by the subsystem or pathway that their identifiers have in BiGG, VMH, KEGG or MetaCyc, so a group may be only a fragment of its pathway.

1. L arabinitol transport via passive diffusion
   L Arabinitol [extracellular space] ⇌ L Arabinitol [cytosol]

2. 4 aminobutyrate reversible transport in via proton symport
   4-Aminobutanoate [extracellular space] + H+ [extracellular space] → 4-Aminobutanoate [cytosol] + H+ [cytosol]
   Genes: k141_22_46

3. Acetaldehyde reversible transport
   Acetaldehyde [extracellular space] ⇌ Acetaldehyde [cytosol]
   Genes: none (spontaneous)

4. N-acetyl-D-mannosamine transport via PTS
   N-Acetyl-D-mannosamine [extracellular space] + Phosphoenolpyruvate [cytosol] → N-Acetyl-D-mannosamine 6-phosphate [cytosol] + Pyruvate [cytosol]
   Genes: k141_22_5 or (k141_68_52 and k141_68_53)

5. N-acetylneuraminate proton symport
   N-Acetylneuraminate [extracellular space] + H+ [extracellular space] → N-Acetylneuraminate [cytosol] + H+ [cytosol]
   Genes: k141_89_128

6. L alanine reversible transport via proton symport
   L-Alanine [extracellular space] + H+ [extracellular space] → L-Alanine [cytosol] + H+ [cytosol]
   Genes: k141_189_22

7. Alanine-Sodium symporter
   L-Alanine [extracellular space] + Sodium [extracellular space] → L-Alanine [cytosol] + Sodium [cytosol]
   Genes: k141_128_9 or k141_189_22

8. L arganine reversible transport via proton symport
   L-Arginine [extracellular space] + H+ [extracellular space] → L-Arginine [cytosol] + H+ [cytosol]
   Genes: k141_128_9

9. ARGtiDF
   L-Arginine [extracellular space] ⇌ L-Arginine [cytosol]
   Genes: k141_128_9

10. Benzoate transport (diffusion)
   Benzoate [extracellular space] ⇌ Benzoate [cytosol]
   Genes: none (spontaneous)

11. CAATPS
   ATP [cytosol] + 2 Calcium [cytosol] + H2O [cytosol] → ADP [cytosol] + 2 Calcium [extracellular space] + H+ [extracellular space] + Phosphate [cytosol]
   Genes: k141_89_102

12. Citrate reversible transport via symport
   Citrate [extracellular space] + H+ [extracellular space] → Citrate [cytosol] + H+ [cytosol]
   Genes: k141_149_63 or k141_153_36

13. Citrate transport via sodium symport
   Citrate [extracellular space] + Sodium [extracellular space] → Citrate [cytosol] + Sodium [cytosol]
   Genes: k141_149_63

14. CO2 transporter via diffusion
   CO2 [extracellular space] ⇌ CO2 [cytosol]
   Genes: k141_116_82 (can also be spontaneous)

15. L cysteine reversible transport via proton symport
   L-Cysteine [extracellular space] + H+ [extracellular space] → L-Cysteine [cytosol] + H+ [cytosol]
   Genes: k141_80_35

16. Cytidine transport in via sodium symport
   Cytidine [extracellular space] + Sodium [extracellular space] → Cytidine [cytosol] + Sodium [cytosol]
   Genes: k141_172_32

17. Deoxyadenosine transport in via proton symport
   Deoxyadenosine [extracellular space] + H+ [extracellular space] → Deoxyadenosine [cytosol] + H+ [cytosol]
   Genes: k141_172_32

18. Deoxycytidine transport in via proton symport
   Deoxycytidine [extracellular space] + H+ [extracellular space] → Deoxycytidine [cytosol] + H+ [cytosol]
   Genes: k141_172_32

19. Deoxyguanosine transport in via proton symport
   Deoxyguanosine [extracellular space] + H+ [extracellular space] → Deoxyguanosine [cytosol] + H+ [cytosol]
   Genes: k141_172_32

20. Deoxyinosine transport in via proton symport
   Deoxyinosine [extracellular space] + H+ [extracellular space] → Deoxyinosine [cytosol] + H+ [cytosol]
   Genes: k141_172_32

21. Deoxyribose transport via ABC system
   ATP [cytosol] + Deoxyribose [extracellular space] + H2O [cytosol] → ADP [cytosol] + Deoxyribose [cytosol] + H+ [cytosol] + Phosphate [cytosol]
   Genes: k141_128_33 or (k141_128_33 and k141_24_1 and k141_8_15)

22. Deoxyuridine transport in via proton symport
   Deoxyuridine [extracellular space] + H+ [extracellular space] → Deoxyuridine [cytosol] + H+ [cytosol]
   Genes: k141_172_32

23. Ethanolamine transport via diffusion  extracellular
   Ethanolamine [extracellular space] ⇌ Ethanolamine [cytosol]

24. Iron  II  transport
   Fe2+ [extracellular space] → Fe2+ [cytosol]
   Genes: k141_116_67 or k141_116_72 or k141_116_73 or k141_173_22 or k141_178_41 or k141_43_19

25. Formate transport via diffusion
   Formate [cytosol] → Formate [extracellular space]
   Genes: k141_160_70

26. Fructose transport via PEP:Pyr PTS (f6p generating)
   D-Fructose [extracellular space] + Phosphoenolpyruvate [cytosol] → D-Fructose 6-phosphate [cytosol] + Pyruvate [cytosol]
   Genes: k141_114_15 or (k141_114_15 and k141_178_25) or (k141_27_4 and k141_27_5) or (k141_43_6 and k141_43_7) or (k141_168_10 and k141_168_8 and k141_168_9) or (k141_168_10 and k141_168_9 and k141_98_8) or (k141_168_9 and k141_178_25 and k141_178_27) or (k141_168_10 and k141_168_9 and k141_98_7 and k141_98_8)

27. Glyceraldehyde facilitated diffusion
   D-Glyceraldehyde [extracellular space] ⇌ D-Glyceraldehyde [cytosol]
   Genes: k141_116_82 or k141_176_4

28. Glycerol transport via channel
   Glycerol [cytosol] ⇌ Glycerol [extracellular space]
   Genes: k141_116_82 or k141_160_61 or k141_176_4

29. Glycine reversible transport via proton symport
   Glycine [extracellular space] + H+ [extracellular space] → Glycine [cytosol] + H+ [cytosol]
   Genes: k141_189_22 or k141_196_16

30. Guanine reversible transport via proton symport
   Guanine [extracellular space] + H+ [extracellular space] → Guanine [cytosol] + H+ [cytosol]
   Genes: k141_21_11 or k141_58_6

31. H2O transport via diffusion
   H2O [extracellular space] ⇌ H2O [cytosol]
   Genes: k141_116_82 or k141_176_4 (can also be spontaneous)

32. Hypoxanthine reversible transport via proton symport
   H+ [extracellular space] + Hypoxanthine [extracellular space] → H+ [cytosol] + Hypoxanthine [cytosol]
   Genes: k141_21_11 or k141_58_6

33. Potassium reversible transport  via proton symport
   H+ [extracellular space] + Potassium [extracellular space] → H+ [cytosol] + Potassium [cytosol]
   Genes: k141_149_28 or (k141_128_49 and k141_2_6) or (k141_149_28 and k141_2_6)

34. LYStiDF
   L-Lysine [extracellular space] ⇌ L-Lysine [cytosol]
   Genes: k141_128_9

35. Maltotetraose transport via ABC system, EC 3.6.3
   ATP [cytosol] + H2O [cytosol] + Maltotetraose [extracellular space] → ADP [cytosol] + H+ [cytosol] + Maltotetraose [cytosol] + Phosphate [cytosol]
   Genes: k141_89_20

36. Maltose transport in via proton symport
   H+ [extracellular space] + Maltose [extracellular space] → H+ [cytosol] + Maltose [cytosol]
   Genes: k141_89_128

37. D mannose transport in via proton symport
   H+ [extracellular space] + D-Mannose [extracellular space] → H+ [cytosol] + D-Mannose [cytosol]
   Genes: k141_89_128

38. Sodium proton antiporter  HNA is 11
   H+ [extracellular space] + Sodium [cytosol] → H+ [cytosol] + Sodium [extracellular space]
   Genes: k141_172_60 or k141_22_45 or k141_89_66

39. Ammonia reversible transport
   Ammonium [extracellular space] ⇌ Ammonium [cytosol]
   Genes: k141_176_4

40. NO transport (diffusion)
   Nitric oxide [extracellular space] ⇌ Nitric oxide [cytosol]

41. Phenylacetaldehyde transport  extracellular
   Phenylacetaldehyde [cytosol] ⇌ Phenylacetaldehyde [extracellular space]

42. Heme transport
   Protoheme [extracellular space] ⇌ Protoheme [cytosol]
   Genes: k141_172_62

43. L proline reversible transport via proton symport
   H+ [extracellular space] + L-Proline [extracellular space] → H+ [cytosol] + L-Proline [cytosol]
   Genes: k141_189_22

44. Spermidine transport in via proton antiport
   H+ [extracellular space] + Spermidine [cytosol] → H+ [cytosol] + Spermidine [extracellular space]
   Genes: k141_198_16

45. Succinate transport via proton symport
   H+ [extracellular space] + Succinate [extracellular space] → H+ [cytosol] + Succinate [cytosol]
   Genes: k141_80_35

46. Sucrose transport in via proton symport
   H+ [extracellular space] + Sucrose [extracellular space] → H+ [cytosol] + Sucrose [cytosol]
   Genes: k141_89_128

47. Thymidine transport in via sodium symport
   Sodium [extracellular space] + Thymidine [extracellular space] → Sodium [cytosol] + Thymidine [cytosol]
   Genes: k141_172_32

48. Uracil transport via facilated diffusion
   Uracil [extracellular space] ⇌ Uracil [cytosol]
   Genes: k141_173_12

49. Urea transport via facilitate diffusion
   Urea [extracellular space] ⇌ Urea [cytosol]
   Genes: k141_116_82 or k141_176_4

50. Uridine transport in via proton symport
   H+ [extracellular space] + Uridine [extracellular space] → H+ [cytosol] + Uridine [cytosol]
   Genes: k141_172_32

51. D xylose reversible transport
   D-Xylose [extracellular space] ⇌ D-Xylose [cytosol]
   Genes: k141_178_25 and k141_72_16 and k141_72_17 and k141_72_18

52. Ornithine transport via diffusion
   Ornithine [extracellular space] ⇌ Ornithine [cytosol]
   Genes: k141_128_9

53. Putrescine/ornithine antiporter
   Ornithine [cytosol] + Putrescine [extracellular space] ⇌ Ornithine [extracellular space] + Putrescine [cytosol]
   Genes: k141_173_32

Genes: k141_22_46, k141_22_5, k141_68_52, k141_68_53, k141_89_128, k141_189_22, k141_128_9, k141_89_102, k141_149_63, k141_153_36, k141_116_82, k141_80_35, k141_172_32, k141_128_33, k141_24_1, k141_8_15, k141_116_67, k141_116_72, k141_116_73, k141_173_22, k141_178_41, k141_43_19, k141_160_70, k141_114_15, k141_178_25, k141_27_4, k141_27_5, k141_43_6, k141_43_7, k141_168_10, k141_168_8, k141_168_9, k141_98_8, k141_178_27, k141_98_7, k141_176_4, k141_160_61, k141_196_16, k141_21_11, k141_58_6, k141_149_28, k141_128_49, k141_2_6, k141_89_20, k141_172_60, k141_22_45, k141_89_66, k141_172_62, k141_173_32, k141_198_16, k141_173_12, k141_72_16, k141_72_17, k141_72_18